Cardiolipin Biosynthesis CL(14:0/18:3(9Z,12Z,15Z)/18:3(9Z,12Z,15Z)/20:4(5Z,8Z,11Z,14Z)) (SMP0083275, PW084293)

Organism: Caenorhabditis elegans
Category: Metabolite Pathway / Metabolic

Summary:
Cardiolipin (CL) is an important component of the inner mitochondrial membrane where it constitutes about 20% of the total lipid composition. It is essential for the optimal function of numerous enzymes that are involved in mitochondrial energy metabolism (Wikipedia). Cardiolipin biosynthesis occurs mainly in the mitochondria, but there also exists an alternative synthesis route for CDP-diacylglycerol that takes place in the endoplasmic reticulum. This second route may supplement this pathway. All membrane-localized enzymes are coloured dark green in the image. First, dihydroxyacetone phosphate (or glycerone phosphate) from glycolysis is used by the cytosolic enzyme glycerol-3-phosphate dehydrogenase [NAD(+)] to synthesize sn-glycerol 3-phosphate. Second, the mitochondrial outer membrane enzyme glycerol-3-phosphate acyltransferase esterifies an acyl-group to the sn-1 position of sn-glycerol 3-phosphate to form 1-acyl-sn-glycerol 3-phosphate (lysophosphatidic acid or LPA). Third, the enzyme 1-acyl-sn-glycerol-3-phosphate acyltransferase converts LPA into phosphatidic acid (PA or 1,2-diacyl-sn-glycerol 3-phosphate) by esterifying an acyl-group to the sn-2 position of the glycerol backbone. PA is then transferred to the inner mitochondrial membrane to continue cardiolipin synthesis. Fourth, magnesium-dependent phosphatidate cytidylyltransferase catalyzes the conversion of PA into CDP-diacylglycerol. Fifth, CDP-diacylglycerol--glycerol-3-phosphate 3-phosphatidyltransferase synthesizes phosphatidylglycerophosphate (PGP). Sixth, phosphatidylglycerophosphatase and protein-tyrosine phosphatase dephosphorylates PGP to form phosphatidylglycerol (PG). Last, cardiolipin synthase catalyzes the synthesis of cardiolipin by transferring a phosphatidyl group from a second CDP-diacylglycerol to PG.

Reactions:
1. NADH + Dihydroxyacetone phosphate + Hydrogen Ion => NAD + Glycerol 3-phosphate; catalysed by Glycerol-3-phosphate dehydrogenase [NAD(+)], cytoplasmic (gpdh-2)
2. Tetradecanoyl-CoA + Glycerol 3-phosphate => Coenzyme A + LPA(14:0/0:0); catalysed by Probable glycerol-3-phosphate acyltransferase, mitochondrial (acl-6)
3. alpha-Linolenoyl-CoA + LPA(14:0/0:0) => Coenzyme A + PA(14:0/18:3(9Z,12Z,15Z)); catalysed by Putative 1-acyl-sn-glycerol-3-phosphate acyltransferase acl-1 (acl-1)
4. Transport: PA(14:0/18:3(9Z,12Z,15Z)) [Mitochondrial Outer Membrane] => PA(14:0/18:3(9Z,12Z,15Z)) [Mitochondrial Inner Membrane]
5. Cytidine triphosphate + PA(14:0/18:3(9Z,12Z,15Z)) => CDP-DG(14:0/18:3(9Z,12Z,15Z)) + Pyrophosphate; catalysed by Phosphatidate cytidylyltransferase (cdgs-1); EC 2.7.7.41
6. CDP-DG(14:0/18:3(9Z,12Z,15Z)) + Glycerol 3-phosphate => Cytidine monophosphate + PGP(14:0/18:3(9Z,12Z,15Z)); catalysed by CDP-diacylglycerol--glycerol-3-phosphate 3-phosphatidyltransferase (pgs-1); EC 2.7.8.5
7. Water + PGP(14:0/18:3(9Z,12Z,15Z)) => PG(14:0/18:3(9Z,12Z,15Z)) + Phosphate; catalysed by Uncharacterized protein (F13D11.3)
8. CDP-DG(18:3(9Z,12Z,15Z)/20:4(5Z,8Z,11Z,14Z)) + PG(14:0/18:3(9Z,12Z,15Z)) => Cytidine monophosphate + CL(14:0/18:3(9Z,12Z,15Z)/18:3(9Z,12Z,15Z)/20:4(5Z,8Z,11Z,14Z)); catalysed by Probable cardiolipin synthase (CMP-forming) (crls-1)

Linked pathways:
Glycolysis via Dihydroxyacetone phosphate

Proteins:
Probable glycerol-3-phosphate dehydrogenase 2 (gpdh-2, P34517); Probable cardiolipin synthase (CMP-forming) (crls-1, O01916); Uncharacterized protein (F13D11.3, Q19388); CDP-diacylglycerol--glycerol-3-phosphate 3-phosphatidyltransferase (pgs-1, Q9BL79); Phosphatidate cytidylyltransferase (cdgs-1, P53439); Putative 1-acyl-sn-glycerol-3-phosphate acyltransferase acl-1 (acl-1, Q93841); Probable glycerol-3-phosphate acyltransferase, mitochondrial (acl-6, Q22949)

Metabolites:
CDP-DG(14:0/18:3(9Z,12Z,15Z)); CDP-DG(18:3(9Z,12Z,15Z)/20:4(5Z,8Z,11Z,14Z)); CL(14:0/18:3(9Z,12Z,15Z)/18:3(9Z,12Z,15Z)/20:4(5Z,8Z,11Z,14Z)); Coenzyme A; Cytidine monophosphate; Cytidine triphosphate; Dihydroxyacetone phosphate; Glycerol 3-phosphate; Hydrogen Ion; LPA(14:0/0:0); NAD; NADH; PA(14:0/18:3(9Z,12Z,15Z)); PG(14:0/18:3(9Z,12Z,15Z)); PGP(14:0/18:3(9Z,12Z,15Z)); Phosphate; Pyrophosphate; Tetradecanoyl-CoA; Water; alpha-Linolenoyl-CoA

References:
PMID 22409430, PMID 28978773, PMID 26121959, PMID 7906398, PMID 9851916, PMID 24449268